O-glycan metabolism in Homo sapiens
Subsystem of blankName (saracardoso/Metabolic_Models), a genome-scale metabolic model of Homo sapiens. It holds 19 reactions and 33 genes.

reaction | equation | compartment | EC | gene rule | PMID
MAR07197 | [protein] + serine → [protein]-L-serine + H2O | cytosol | - | - | - Closed in the default model.
MAR07436 | [protein]-L-serine + UDP-N-acetyl-D-galactosamine → H+ + Tn-antigen + UDP | Golgi apparatus | 2.4.1.41 | GALNT16 or GALNTL5 or GALNT7 or GALNT18 or GALNT3 or GALNT12 or GALNT8 or GALNT15 or GALNT5 or GALNT6 or GALNT1 or GALNT2 or GALNT13 or GALNT14 or GALNT10 or GALNTL6 or GALNT11 or GALNT9 or GALNT17 or GALNT4 or POC1B-GALNT4 | -
MAR07174 | Tn-antigen + UDP-N-acetylglucosamine → core 3 + H+ + UDP | Golgi apparatus | 2.4.1.147 | B3GNT6 | -
MAR07175 | core 3 + UDP-N-acetylglucosamine → core 4 + H+ + UDP | Golgi apparatus | 2.4.1.148 | GCNT3 or B3GNT6 | -
MAR07180 | Tn-antigen + UDP-N-acetylglucosamine → G00031 + H+ + UDP | Golgi apparatus | 2.4.1.102 | GCNT3 or GCNT4 or GCNT1 | -
MAR07181 | G00031 + UDP-galactose → G00032 + H+ + UDP | Golgi apparatus | 2.4.1.- | B4GALT5 | -
MAR07183 | CMP-N-acetylneuraminate + Tn-antigen → CMP + H+ + sialyl-Tn antigen | Golgi apparatus | 2.4.99.3 | ST6GALNAC1 | -
MAR07438 | Tn-antigen + UDP-galactose → H+ + T-antigen + UDP | Golgi apparatus | 2.4.1.122 | C1GALT1 or C1GALT1C1 | -
MAR07171 | CMP-N-acetylneuraminate + T-antigen → CMP + H+ + sialyl-T antigen | Golgi apparatus | 2.4.99.4 | ST3GAL1 or ST3GAL4 or ST3GAL2 | -
MAR07172 | CMP-N-acetylneuraminate + sialyl-T antigen → CMP + disialyl-T antigen + H+ | Golgi apparatus | 2.4.99.3 | ST6GALNAC1 | -
MAR07440 | T-antigen + UDP-N-acetylglucosamine → core 2 + H+ + UDP | Golgi apparatus | 2.4.1.102 | GCNT3 or GCNT4 or GCNT1 | -
MAR08255 | core 2 + UDP-N-acetylglucosamine → glcnac-alpha-1,4-core 2 + H+ + UDP | Golgi apparatus | 2.4.1.- | A4GNT | - Closed in the default model.
MAR08254 | T-antigen + UDP-N-acetylglucosamine → glcnac-alpha-1,4-core 1 + H+ + UDP | Golgi apparatus | 2.4.1.- | A4GNT | - Closed in the default model.
MAR08256 | Tn-antigen + UDP-N-acetyl-D-galactosamine → core 5 + H+ + UDP | Golgi apparatus | - | - | - Closed in the default model.
MAR08257 | Tn-antigen + UDP-N-acetylglucosamine → core 6 + H+ + UDP | Golgi apparatus | - | GCNT1 | -
MAR08258 | core 6 + UDP-galactose → F1alpha + H+ + UDP | Golgi apparatus | - | - | -
MAR08260 | Tn-antigen + UDP-N-acetyl-D-galactosamine → core 7 + H+ + UDP | Golgi apparatus | - | - | - Closed in the default model.
MAR08261 | Tn-antigen + UDP-galactose → core 8 + H+ + UDP | Golgi apparatus | - | - | - Closed in the default model.
Galnac Transferase, Golgi Apparatus | UDP-N-acetyl-D-galactosamine + Protein-Linked Serine Or Threonine Residue (O-Glycosylation Site) → H+ + Tn-antigen + UDP | Golgi apparatus | 2.4.1.41 | GALNT7 or GALNT3 or GALNT12 or GALNT8 or GALNT15 or GALNT5 or GALNT6 or GALNT1 or GALNT2 or GALNT13 or GALNT14 or GALNT10 or GALNT11 or GALNT9 or GALNT4 | 10767557, 12417297, 12507512, 12634319, 15147861, 9765313

Genes: ST3GAL1, ST3GAL4, ST3GAL2, ST6GALNAC1, B3GNT6, GCNT3, GCNT4, GCNT1, B4GALT5, GALNT16, GALNTL5, GALNT7, GALNT18, GALNT3, GALNT12, GALNT8, GALNT15, GALNT5, GALNT6, GALNT1, GALNT2, GALNT13, GALNT14, GALNT10, GALNTL6, GALNT11, GALNT9, GALNT17, GALNT4, POC1B-GALNT4, C1GALT1, C1GALT1C1, A4GNT